EMBL GEMs Lactobacillus frumenti DSM 13145: Inorganic Ion Transport and Metabolism
Organism: Lactobacillus frumenti DSM 13145
24 reactions and 7 genes.
The model file names no subsystems; reactions are grouped by the subsystem or pathway that their identifiers have in BiGG, VMH, KEGG or MetaCyc, so a group may be only a fragment of its pathway.

- H+ [cytosol] + 2 Chloride [periplasm] -> 2 Chloride [cytosol] + H+ [periplasm]. Chloride transport out via proton antiport (2:1) (periplasm), encoded by WP_057748599.1.
- ATP [cytosol] + H2O [cytosol] + Fe2+ [periplasm] -> ADP [cytosol] + Fe2+ [cytosol] + H+ [cytosol] + Phosphate [cytosol]. Iron (II) transport via ABC system (periplasm), encoded by WP_057749225.1.
- 4 Fe2+ + 4 H+ + O2 -> 4 Fe3+ + 2 H2O in the periplasm. Ferroxidase (EC 1.16.3.1), encoded by WP_083482676.1.
- ATP [cytosol] + H2O [cytosol] + Fe3+ [periplasm] -> ADP [cytosol] + Fe3+ [cytosol] + H+ [cytosol] + Phosphate [cytosol]. Iron (III) transport via ABC system (periplasm to cytoplasm) (EC 3.6.3.30), no gene assigned.
- ATP [cytosol] + H2O [cytosol] + Magnesium [periplasm] -> ADP [cytosol] + H+ [cytosol] + Magnesium [cytosol] + Phosphate [cytosol]. Magnesium (Mg+2) ABC transporter (ubtake, periplasm) (EC 3.6.3.2), encoded by WP_057752030.1.
- Mn2+ [cytosol] + H+ [periplasm] -> H+ [cytosol] + Mn2+ [periplasm]. Manganese (Mn+2) transport out via proton antiport (periplasm), encoded by WP_057749193.1.
- Ammonium [periplasm] <-> Ammonium [cytosol]. Ammonia reversible transport (periplasm), spontaneous (no gene).
- Nitric oxide [periplasm] <-> Nitric oxide [cytosol]. NO transport (diffusion), spontaneous (no gene).
- O2 [periplasm] <-> O2 [cytosol]. O2 transport via diffusion (periplasm), spontaneous (no gene).
- H+ [periplasm] + Phosphate [periplasm] <-> H+ [cytosol] + Phosphate [cytosol]. Phosphate reversible transport via symport (periplasm), no gene assigned.
- ATP [cytosol] + Cadmium [cytosol] + H2O [cytosol] -> ADP [cytosol] + H+ [cytosol] + Phosphate [cytosol] + Cadmium [periplasm]. Cadmium (Cd+2) ABC transporter (periplasm) (EC 3.6.3.46), encoded by WP_057752540.1.
- Cadmium [periplasm] -> Cadmium [cytosol]. Cadmium (+2) transport in via permease (no H+), no gene assigned.
- Cadmium [cytosol] + H+ [periplasm] -> H+ [cytosol] + Cadmium [periplasm]. Cadmium (Cd+2) transport out via proton antiport (periplasm), encoded by WP_057749193.1.
- ATP [cytosol] + Co2+ [cytosol] + H2O [cytosol] -> ADP [cytosol] + H+ [cytosol] + Phosphate [cytosol] + Co2+ [periplasm]. Cobalt (Co+2) ABC transporter (periplasm), encoded by WP_057752540.1.
- ATP [cytosol] + H2O [cytosol] + Co2+ [periplasm] -> ADP [cytosol] + Co2+ [cytosol] + H+ [cytosol] + Phosphate [cytosol]. Cobalt II transport via ABC system periplasm I, no gene assigned.
- Co2+ [cytosol] + H+ [periplasm] -> H+ [cytosol] + Co2+ [periplasm]. Cobalt (Co+2) transport out via proton antiport (periplasm), encoded by WP_057749193.1.
- ATP [cytosol] + Cu2+ [cytosol] + H2O [cytosol] -> ADP [cytosol] + H+ [cytosol] + Phosphate [cytosol] + Cu2+ [periplasm]. Copper (Cu+2) ABC transporter (periplasm) (EC 3.6.3.4), encoded by WP_057749057.1 or WP_057752540.1.
- Cu2+ [periplasm] -> Cu2+ [cytosol]. Copper transport in via permease (no H+), no gene assigned.
- ATP [cytosol] + H2O [cytosol] + Nickel [cytosol] -> ADP [cytosol] + H+ [cytosol] + Phosphate [cytosol] + Nickel [periplasm]. Nickle (Ni+2) ABC transporter (periplasm) (EC 3.6.3.24), encoded by WP_057752540.1.
- Nickel [periplasm] -> Nickel [cytosol]. Nickel (+2) transport in via permease (no H+), no gene assigned.
- Nickel [cytosol] + H+ [periplasm] -> H+ [cytosol] + Nickel [periplasm]. Nickle (Ni+2) transport out via proton antiport (periplasm), encoded by WP_057749193.1.
- ATP [cytosol] + H2O [cytosol] + Zinc [cytosol] -> ADP [cytosol] + H+ [cytosol] + Phosphate [cytosol] + Zinc [periplasm]. Zinc (Zn+2) ABC transporter, efflux (periplasm) (EC 3.6.3.5), encoded by WP_057752540.1.
- Zinc [periplasm] -> Zinc [cytosol]. Zinc transport in via permease (no H+), no gene assigned.
- Zinc [cytosol] + H+ [periplasm] -> H+ [cytosol] + Zinc [periplasm]. Zinc (Zn+2) transport out via proton antiport (periplasm), encoded by WP_057749193.1.

Genes: WP_057752540.1, WP_057749193.1, WP_057748599.1, WP_057749057.1, WP_057749225.1, WP_083482676.1, WP_057752030.1